Citrate cycle (TCA cycle) in Listeria monocytogenes serotype 4a (strain L99)
Subsystem of Path2Models BMID000000142787, a genome-scale metabolic model of Listeria monocytogenes serotype 4a (strain L99). It holds 19 reactions and 20 genes.
The model assigns no subsystems; reactions are grouped by the KEGG pathway of their KEGG reaction, so a group may be only a fragment of its pathway. Arrows are two-way because the pipeline did not curate directions.

1. oxalosuccinate carboxy-lyase (2-oxoglutarate-forming), EC 1.1.1.41, 1.1.1.42, 4.1.1.-
   H(+) + oxalatosuccinate(3-) <-> CO(2) + 2-oxoglutarate  (intracellular)
   Genes: lmo4a_1622

2. Isocitrate:NAD+ oxidoreductase (decarboxylating), EC 1.1.1.286, 1.1.1.41
   NAD(+) + isocitrate(3-) <-> NADH(2-) + CO(2) + 2-oxoglutarate  (intracellular)
   Genes: lmo4a_1622

3. 2-oxoglutarate:ferredoxin oxidoreductase (decarboxylating), EC 1.2.7.3
   2 H(+) + CO(2) + 2 reduced ferredoxin + succinyl-CoA(5-) <-> CoA + 2 oxidized ferredoxin + 2-oxoglutarate  (intracellular)
   Genes: lmo4a_1064 or lmo4a_1428

4. R00621, EC 1.2.4.2
   2 H(+) + 2-oxoglutarate + Thiamine diphosphate <-> CO(2) + 3-Carboxy-1-hydroxypropyl-ThPP  (intracellular)
   Genes: lmo4a_1064 or lmo4a_1428

5. R03316, EC 1.2.4.2
   [Dihydrolipoyllysine-residue succinyltransferase] S-succinyldihydrolipoyllysine + Thiamine diphosphate <-> 3-Carboxy-1-hydroxypropyl-ThPP + Enzyme N6-(lipoyl)lysine  (intracellular)
   Genes: lmo4a_1064 or lmo4a_1428

6. R03270, EC 1.2.4.1
   H(+) + [Dihydrolipoyllysine-residue acetyltransferase] S-acetyldihydrolipoyllysine + Thiamine diphosphate <-> 2-Hydroxyethyl-ThPP + Enzyme N6-(lipoyl)lysine  (intracellular)
   Genes: lmo4a_1061 or lmo4a_1062 or lmo4a_1063 or lmo4a_1064 or lmo4a_1428

7. pyruvate:thiamin diphosphate acetaldehydetransferase (decarboxylating), EC 1.2.4.1, 2.2.1.6, 4.1.1.1
   H(+) + H(+) + pyruvate + Thiamine diphosphate <-> CO(2) + 2-Hydroxyethyl-ThPP  (intracellular)
   Genes: lmo4a_1061 or lmo4a_1062 or lmo4a_2035 or lmo4a_2036 or lmo4a_2057 or lmo4a_1063 or lmo4a_1064 or lmo4a_1428

8. pyruvate:ferredoxin 2-oxidoreductase (CoA-acetylating), EC 1.2.7.-, 1.2.7.1
   H(+) + CO(2) + reduced ferredoxin + acetyl-CoA(4-) <-> CoA + oxidized ferredoxin + pyruvate  (intracellular)
   Genes: lmo4a_1061 or lmo4a_1062 or lmo4a_1063 or lmo4a_1064 or lmo4a_1428 or lmo4a_1463 or lmo4a_1974 or lmo4a_0839

9. Pyruvate:carbon-dioxide ligase (ADP-forming), EC 6.4.1.1
   pyruvate + ATP + bicarbonate <-> H(+) + oxaloacetate + ADP + phosphate  (intracellular)
   Genes: lmo4a_1077

10. acetyl-CoA:oxaloacetate C-acetyltransferase (thioester-hydrolysing), EC 2.3.3.1, 2.3.3.3, 4.1.3.7
   H2O + acetyl-CoA(4-) + oxaloacetate <-> H(+) + CoA + citrate  (intracellular)
   Genes: lmo4a_1623

11. citrate hydro-lyase (cis-aconitate-forming), EC 4.2.1.3, 4.2.1.4
   H2O + cis-aconitate(3-) <-> citrate  (intracellular)
   Genes: lmo4a_1701

12. acetyl-CoA:oxaloacetate C-acetyltransferase [(pro-S)-carboxymethyl-forming, ADP-phosphorylating], EC 2.3.3.8, 4.1.3.6
   CoA + citrate + ATP <-> acetyl-CoA(4-) + oxaloacetate + ADP + phosphate  (intracellular)
   Genes: lmo4a_1623

13. acetyl-CoA:enzyme N6-(dihydrolipoyl)lysine S-acetyltransferase, EC 2.3.1.12
   dihydrolipoylprotein + acetyl-CoA(4-) <-> CoA + [Dihydrolipoyllysine-residue acetyltransferase] S-acetyldihydrolipoyllysine  (intracellular)
   Genes: lmo4a_1063 or lmo4a_1061 or lmo4a_1062 or lmo4a_1064 or lmo4a_1428

14. enzyme N6-(dihydrolipoyl)lysine:NAD+ oxidoreductase, EC 1.8.1.4
   H(+) + NADH(2-) + Enzyme N6-(lipoyl)lysine <-> dihydrolipoylprotein + NAD(+)  (intracellular)
   Genes: lmo4a_1064 or lmo4a_1428 or lmo4a_1429 or lmo4a_1430 or lmo4a_1431 or lmo4a_1061 or lmo4a_1062 or lmo4a_1063

15. succinyl-CoA:enzyme N6-(dihydrolipoyl)lysine S-succinyltransferase, EC 2.3.1.61
   dihydrolipoylprotein + succinyl-CoA(5-) <-> CoA + [Dihydrolipoyllysine-residue succinyltransferase] S-succinyldihydrolipoyllysine  (intracellular)
   Genes: lmo4a_1064 or lmo4a_1428

16. Isocitrate:NADP+ oxidoreductase, EC 1.1.1.42
   H(+) + oxalatosuccinate(3-) + NADPH <-> NADP(+) + isocitrate(3-)  (intracellular)
   Genes: lmo4a_1622

17. isocitrate hydro-lyase (cis-aconitate-forming), EC 4.2.1.3
   H2O + cis-aconitate(3-) <-> isocitrate(3-)  (intracellular)
   Genes: lmo4a_1701

18. Succinate:ubiquinone oxidoreductase, EC 1.3.5.1
   succinate(2-) + Ubiquinone <-> Ubiquinol + fumarate(2-)  (intracellular)
   Genes: lmo4a_0373

19. (S)-malate hydro-lyase (fumarate-forming), EC 4.2.1.2
   H2O + fumarate(2-) <-> (S)-malate  (intracellular)
   Genes: lmo4a_2286